AGORA2 Campylobacter jejuni subsp jejuni 04199: Terpenoid backbone biosynthesis
Organism: Campylobacter jejuni subsp jejuni 04199
14 reactions and 9 genes.

1. 1-deoxy-D-xylulose 5-phosphate synthase, EC 4.1.3.37
   Glyceraldehyde 3-phosphate + H+ + Pyruvate → CO2 + 1-deoxy-D-xylulose 5-phosphate  (cytosol)
   Genes: 1111076.3.1008.peg

2. 1-deoxy-D-xylulose reductoisomerase, reversible, EC 1.1.1.267
   1-deoxy-D-xylulose 5-phosphate + H+ + NADPH ⇌ 2-C-methyl-D-erythritol 4-phosphate + NADP+  (cytosol)
   Genes: CJMHH5_RS06825 or WP_002864243.1

3. 2-C-methyl-D-erythritol 4-phosphate cytidylyltransferase, EC 2.7.7.60
   2-C-methyl-D-erythritol 4-phosphate + CTP + H+ → 4-(cytidine 5-diphospho)-2-C-methyl-D-erythritol + Diphosphate  (cytosol)
   Genes: CJMHH5_RS03555

4. 4-(cytidine 5-diphospho)-2-C-methyl-D-erythritol kinase, EC 2.7.1.148
   4-(cytidine 5-diphospho)-2-C-methyl-D-erythritol + ATP → 2-phospho-4-(cytidine 5-diphospho)-2-C-methyl-D-erythritol + ADP + H+  (cytosol)
   Genes: CJMHH5_RS05870

5. 2-C-methyl-D-erythritol 2,4-cyclodiphosphate synthase, EC 4.6.1.12
   2-phospho-4-(cytidine 5-diphospho)-2-C-methyl-D-erythritol → 2-C-methyl-D-erythritol 2,4-cyclodiphosphate + CMP  (cytosol)
   Genes: CJMHH5_RS03555

6. 2C-methyl-D-erythritol 2,4 cyclodiphosphate dehydratase, EC 1.17.7.1
   2-C-methyl-D-erythritol 2,4-cyclodiphosphate + NADH → 1-hydroxy-2-methyl-2-(E)-butenyl 4-diphosphate + H2O + NAD+  (cytosol)
   Genes: CJMHH5_RS07635

7. 1-hydroxy-2-methyl-2-(E)-butenyl 4-diphosphate reductase (dmpp), EC 1.17.1.2
   1-hydroxy-2-methyl-2-(E)-butenyl 4-diphosphate + H+ + NADH → Dimethylallyl diphosphate + H2O + NAD+  (cytosol)
   Genes: CJMHH5_RS02920 or WP_002852585.1

8. 4-hydroxy-3-methylbut-2-enyl diphosphate reductase (NADP), reversible, EC 1.17.1.2
   1-hydroxy-2-methyl-2-(E)-butenyl 4-diphosphate + H+ + NADPH ⇌ Dimethylallyl diphosphate + H2O + NADP+  (cytosol)
   Genes: CJMHH5_RS02920 or WP_002852585.1

9. dimethylallyl-diphosphate:leachianone-G 2-dimethylallyltransferase
   Dimethylallyl diphosphate + Leachianone G ⇌ Diphosphate + Sophoraflavanone G  (cytosol)
   Genes: CJMHH5_RS04295

10. 1-hydroxy-2-methyl-2-(E)-butenyl 4-diphosphate reductase (ipdp), EC 1.17.1.2
   1-hydroxy-2-methyl-2-(E)-butenyl 4-diphosphate + H+ + NADH → H2O + Isopentenyl diphosphate + NAD+  (cytosol)
   Genes: CJMHH5_RS02920 or WP_002852585.1

11. all-trans-Heptaprenyltransferase, EC 2.5.1.90
   all-trans-Heptaprenyl diphosphate + Isopentenyl diphosphate → all-trans-Octaprenyl diphosphate + Diphosphate  (cytosol)

12. trans-hexaprenyltranstransferase, EC 2.5.1.30
   all-trans-Hexaprenyl diphosphate + Isopentenyl diphosphate → all-trans-Heptaprenyl diphosphate + Diphosphate  (cytosol)

13. Hexaprenyl-pyrophosphate-synthase, EC 2.5.1.83
   Farnesyl diphosphate + 3 Isopentenyl diphosphate → all-trans-Hexaprenyl diphosphate + 3 Diphosphate  (cytosol)

14. isopentenyl-diphosphateNAD(P)+ oxidoreductase, EC 1.17.1.2
   1-hydroxy-2-methyl-2-(E)-butenyl 4-diphosphate + H+ + NADPH → H2O + Isopentenyl diphosphate + NADP+  (cytosol)
   Genes: CJMHH5_RS02920 or WP_002852585.1

Genes: CJMHH5_RS05870, CJMHH5_RS02920, WP_002852585.1, CJMHH5_RS06825, WP_002864243.1, 1111076.3.1008.peg, CJMHH5_RS04295, CJMHH5_RS07635, CJMHH5_RS03555